Pathway: Monobactam biosynthesis - Salmonella enterica subsp. enterica serovar Agona 24249
KEGG pathway sens00261
Organism: Salmonella enterica subsp. enterica serovar Agona 24249 (Prokaryotes > Bacteria > Enterobacteria > Salmonella)
Projected from a reference pathway through KEGG orthologs, so not all of it need apply to this organism.
Class: Metabolism > Biosynthesis of other secondary metabolites

Monobactams are beta-lactam antibiotics containing a monocyclic beta-lactam nucleus, which is structurally different from penicillin and cephalosporin core structures with another fused ring. This diagram shows biosynthesis of nocardicin A, a naturally occurring monobactam, via the pentapeptide formed by condensation of L-4-hydroxyphenylglycine (L-pHPG), L-arginine and L-serine. Other naturally occurring monobactams are also shown but the biosynthetic pathway is not yet fully characterized. Sulfazecin and other 3-aminomonobactamic acid derivatives are derived from serine or threonine, and tabtoxinine-beta-lactam is a phytotoxin. Aztreonam, a synthetic monobactam originally isolated as SQ 26,180 from Chromobacterium violaceum, is the first clinically used monobactam.

## Reactions
  L-Aspartate => 4-Phospho-L-aspartate. ATP + L-Aspartate <=> ADP + 4-Phospho-L-aspartate (R00480, EC 2.7.2.4). Catalysed by aspartate kinase: Q786_20705; bifunctional aspartokinase / homoserine dehydrogenase 1: thrA (Q786_00005); bifunctional aspartokinase / homoserine dehydrogenase 2: metL (Q786_20135).
  Sulfate => Adenylyl sulfate. ATP + Sulfate <=> Diphosphate + Adenylyl sulfate (R00529, EC 2.7.7.4). Catalysed by sulfate adenylyltransferase subunit 1: cysN (Q786_14140); sulfate adenylyltransferase subunit 2: Q786_14145.
  Pyruvate + L-Aspartate 4-semialdehyde => (2S,4S)-4-Hydroxy-2,3,4,5-tetrahydrodipicolinate. L-Aspartate 4-semialdehyde + Pyruvate <=> (2S,4S)-4-Hydroxy-2,3,4,5-tetrahydrodipicolinate + H2O (R10147, EC 4.3.3.7). Catalysed by 4-hydroxy-tetrahydrodipicolinate synthase: Q786_12305.
  (2S,4S)-4-Hydroxy-2,3,4,5-tetrahydrodipicolinate => 2,3,4,5-Tetrahydrodipicolinate. 2,3,4,5-Tetrahydrodipicolinate + NAD+ + H2O <=> (2S,4S)-4-Hydroxy-2,3,4,5-tetrahydrodipicolinate + NADH + H+ (R04198, EC 1.17.1.8). Catalysed by 4-hydroxy-tetrahydrodipicolinate reductase: Q786_00320.
  (2S,4S)-4-Hydroxy-2,3,4,5-tetrahydrodipicolinate => 2,3,4,5-Tetrahydrodipicolinate. 2,3,4,5-Tetrahydrodipicolinate + NADP+ + H2O <=> (2S,4S)-4-Hydroxy-2,3,4,5-tetrahydrodipicolinate + NADPH + H+ (R04199, EC 1.17.1.8). Catalysed by 4-hydroxy-tetrahydrodipicolinate reductase: Q786_00320.

## Other genes on the map
  Q786_17270: aspartate-semialdehyde dehydrogenase [K00133; EC 1.2.1.11]
